# Nucleotide excision repair - Bacillus sp. OxB-1
KEGG pathway baco03420
Organism: Bacillus sp. OxB-1 (Prokaryotes > Bacteria > Bacilli > Bacillus)
Derived from the reference map by orthology, which does not show that the pathway is active here.
Class: Genetic Information Processing > Replication and repair

[Genes]
  OXB_1030: transcription-repair coupling factor [K03723; EC 5.6.2.4]
  OXB_0181: excinuclease ABC subunit a [K03701]
  OXB_0182: excinuclease ABC subunit b [K03702]
  OXB_3201: excinuclease abc subunit c [K03703]
  OXB_0330: ATP-dependent DNA helicase [K03657; EC 5.6.2.4]
  OXB_1066: DNA and RNA helicases [K03657; EC 5.6.2.4]
  OXB_2669: ATP-dependent DNA helicase replicase [K03657; EC 5.6.2.4]
  OXB_3581: uvrd/rep helicase [K03657; EC 5.6.2.4]
  OXB_3260: DNA polymerase I [K02335; EC 2.7.7.7]
  OXB_0329: DNA ligase [K01972; EC 6.5.1.2]
